L-ascorbate biosynthesis IV (animals, D-glucuronate pathway) in an organism or community that the file does not name
Subsystem of Andres (Talon-Jost/SynCom), a genome-scale metabolic model of an organism or community that the file does not name. It holds 7 reactions and 2 genes.

1. rxn00449, EC 1.1.3.8
   H+ + L-Ascorbate -> L-xylo-Hexulonolactone  (cytosol)
   Genes: gnl_DSMZ_unitig_0_quiver_consensus_4272941_4271751 or gnl_DSMZ_unitig_0_quiver_consensus_4274310_4273042
   MetaNetX MNXR106625

2. D-Glucono-1,5-lactone lactonohydrolase, EC 3.1.1.17
   H2O + Gluconolactone -> H+ + GLCN  (cytosol)
   KEGG R01519; MetaNetX MNXR107037

3. L-Arabinono-1,5-lactone lactonohydrolase, EC 3.1.1.17
   H2O + L-Arabinono-1,5-lactone -> H+ + L-Arabinonate  (cytosol)

4. L-Gulono-1,4-lactone lactonohydrolase, EC 3.1.1.17
   H2O + L-Gulonolactone <-> H+ + Gulonate  (cytosol)
   KEGG R02933; MetaNetX MNXR100250

5. L-gulono-1,4-lactone:oxygen 2-oxidoreductase, EC 1.1.3.8
   O2 + L-Gulonolactone -> H2O2 + L-xylo-Hexulonolactone  (cytosol)
   Genes: gnl_DSMZ_unitig_0_quiver_consensus_4272941_4271751 or gnl_DSMZ_unitig_0_quiver_consensus_4274310_4273042
   MetaNetX MNXR108006

6. epsilon-Caprolactone lactonohydrolase, EC 3.1.1.17
   H2O + 2-Oxepanone -> H+ + 6-Hydroxyhexanoate  (cytosol)
   KEGG R03751; MetaNetX MNXR108397

7. L-Dehydroascorbate lactonohydrolase, EC 3.1.1.17
   H2O + Dehydroascorbate -> 2,3-Dioxo-L-gulonate  (cytosol)
   KEGG R04785; MetaNetX MNXR97151